Beta-alanine metabolism in Escherichia coli KTE37
Subsystem of AGORA2 Escherichia coli KTE37, a genome-scale metabolic model of Escherichia coli KTE37, version 2.01. It holds 8 reactions and 18 genes.

reaction | equation | compartment | EC | gene rule | PMID
Aminobutyraldehyde Dehydrogenase | 4-Aminobutanal + H2O + NAD+ -> 4-Aminobutanoate + 2 H+ + NADH | cytosol | 1.2.1.-, 1.2.1.19, 1.2.1.3 | (WP_001075686.1 or WP_000115972.1 or WP_000153502.1 or WP_000183976.1) or WG5_RS08735 or (WP_001289165.1 or WP_000799956.1 or WG5_RS20360) or WG5_RS08850 | -
4-Aminobutyraldehyde:nad[c]+ oxidoreductase | 4-Aminobutanal + H2O + NADP+ <-> 4-Aminobutanoate + 2 H+ + NADPH | cytosol | 1.2.1.3 | WP_001075686.1 or WP_000115972.1 or WP_000153502.1 or WP_000183976.1 | -
Aspartate 1-Decarboxylase | L-aspartate + H+ -> beta-alanine + CO2 | cytosol | 4.1.1.11, 4.1.1.15 | 1169354.3.256.peg | -
beta-Alanyl-N(pai)-methyl-L-histidine hydrolase | Anserine + H2O <-> 3-Methylhistidine + beta-alanine | cytosol | - | WP_000444560.1 | -
N-(D-1-carboxyethyl)-beta-alanine:NAD+ oxidoreductase(beta-alanine-forming) | beta-Alanopine + H2O + NAD+ <-> beta-alanine + H+ + NADH + Pyruvate | cytosol | - | WP_000624375.1 or WG5_RS25215 | -
N-Acetyl-beta-alanine amidohydrolase | H2O + N-Acetyl-beta-alanine <-> Acetate + beta-alanine | cytosol | - | WG5_RS12015 or WP_001361208.1 or WP_000271154.1 | -
beta-Alanyl-CoA cmmonia-lyase | beta-Alanyl-CoA <-> H+ + Ammonium + acryloyl-CoA(4-) | cytosol | - | WP_001230103.1 or WG5_RS17445 | -
Beta-Aminopropion Aldehyde:NAD+ Oxidoreductase | beta-Aminopropion aldehyde + H2O + NAD+ -> beta-alanine + 2 H+ + NADH | cytosol | - | (WP_000153502.1 or WP_000183976.1 or WP_000115972.1 or WP_001075686.1) or WG5_RS08850 | -

Genes: WP_001075686.1, WP_000115972.1, WP_000153502.1, WP_000183976.1, WG5_RS08735, WP_001289165.1, WP_000799956.1, WG5_RS20360, WG5_RS08850, 1169354.3.256.peg, WP_001230103.1, WG5_RS17445, WP_000444560.1, WP_000624375.1, WG5_RS25215, WG5_RS12015, WP_001361208.1, WP_000271154.1